Organism: Mus musculus
Category: Metabolic
Propagated by homology from PW017451

Description:
A triglyceride (TG, triacylglycerol, TAG, or triacylglyceride) is an ester derived from glycerol and three fatty acids. Triglycerides are the main constituents of body fat in humans and other animals, as well as vegetable fat. They are also present in the blood to enable the bidirectional transference of adipose fat and blood glucose from the liver, and are a major component of human skin oils. (Wikipedia) De novo biosynthesis of triglycerides is also known as the phosphatidic acid pathway, and it is mainly associated with the liver and adipose tissue. All membrane-localized enzymes are coloured dark green in the image. First, dihydroxyacetone phosphate (or glycerone phosphate) from glycolysis is used by the cytosolic enzyme glycerol-3-phosphate dehydrogenase [NAD(+)] to synthesize sn-glycerol 3-phosphate. Second, the mitochondrial outer membrane enzyme glycerol-3-phosphate acyltransferase esterifies an acyl-group to the sn-1 position of sn-glycerol 3-phosphate to form 1-acyl-sn-glycerol 3-phosphate (lysophosphatidic acid or LPA). The next three steps are localized to the endoplasmic reticulum membrane. The enzyme 1-acyl-sn-glycerol-3-phosphate acyltransferase converts LPA into phosphatidic acid (1,2-diacyl-sn-glycerol 3-phosphate) by esterifying an acyl-group to the sn-2 position of the glycerol backbone. Next, magnesium-dependent phosphatidate phosphatase catalyzes the conversion of phosphatidic acid into diacylglycerol. Last, the enzyme diacylglycerol O-acyltransferase synthesizes triacylglycerol from diacylglycerol and a fatty acyl-CoA.

Proteins:
Glycerol-3-phosphate dehydrogenase [NAD(+)], cytoplasmic (Gpd1, P13707)

Metabolites:
Coenzyme A; DG(14:0/24:1(15Z)/0:0); Dihydroxyacetone phosphate; Eicosanoyl-CoA; Glycerol 3-phosphate; Hydrogen Ion; LysoPA(14:0/0:0); NAD; NADH; Nervonoyl-CoA; PA(14:0/24:1(15Z)); Phosphate; Tetradecanoyl-CoA ; TG(14:0/24:1(15Z)/20:0); Water

Reactions among these elements:
1. Dihydroxyacetone phosphate + NADH => Glycerol 3-phosphate + NAD; catalyst: Glycerol-3-phosphate dehydrogenase [NAD(+)], cytoplasmic (Gpd1)
2. Tetradecanoyl-CoA  + Glycerol 3-phosphate => Coenzyme A + LysoPA(14:0/0:0); catalyst: Glycerol-3-phosphate acyltransferase (Gpam), glycerol-3-phosphate acyltransferase
3. LysoPA(14:0/0:0) + Nervonoyl-CoA => Coenzyme A + PA(14:0/24:1(15Z)); catalyst: 1-Acyl-sn-glycerol-3-phosphate acyltransferase (Agpat2)
4. PA(14:0/24:1(15Z)) + Water => DG(14:0/24:1(15Z)/0:0) + Phosphate; catalyst: Phosphatidate phosphatase (Lpin1)
5. DG(14:0/24:1(15Z)/0:0) + Eicosanoyl-CoA => TG(14:0/24:1(15Z)/20:0) + Coenzyme A; catalyst: Diacylglycerol O-acyltransferase

Pathway: De Novo Triacylglycerol Biosynthesis TG(14:0/24:1(15Z)/20:0) (PW133699)